KBase model GCF_000014805.1: Lysine biosynthesis
Organism: Aeromonas hydrophila subsp. hydrophila ATCC 7966
9 reactions and 6 genes.
The model file names no subsystems; reactions are grouped by the subsystem or pathway that their identifiers have in BiGG, VMH, KEGG or MetaCyc, so a group may be only a fragment of its pathway.

reaction | equation | compartment | EC | gene rule | PMID
rxn03012_c0: rxn03012 | L-2-Amino-6-oxopimelate -> H2O + H+ + tetrahydrodipicolinate | cytosol | 3.5.99.- | - | -
rxn03031_c0: Succinyl-CoA:2,3,4,5-tetrahydropyridine-2,6-dicarboxylate N-succinyltransferase | H2O + Succinyl-CoA + tetrahydrodipicolinate <-> CoA + N-Succinyl-L-2-amino-6-oxopimelate | cytosol | 2.3.1.117 | dapD | -
rxn03087_c0: N-Succinyl-L-2,6-diaminoheptanedioate:2-oxoglutarate amino-transferase | 2-Oxoglutarate + N-Succinyl-L-2,6-diaminopimelate <-> L-Glutamate + N-Succinyl-L-2-amino-6-oxopimelate | cytosol | 2.6.1.17 | AHA_RS16095 | -
rxn01973_c0: N-Succinyl-LL-2,6-diaminoheptanedioate amidohydrolase | H2O + N-Succinyl-L-2,6-diaminopimelate <-> Succinate + LL-2,6-Diaminopimelate | cytosol | 3.5.1.18 | dapE | -
rxn01974_c0: LL-2,6-Diaminoheptanedioate 2-epimerase | LL-2,6-Diaminopimelate <-> meso-2,6-Diaminopimelate | cytosol | 5.1.1.7 | dapF | -
rxn02011_c0: UDP-N-acetylmuramoyl-L-alanyl-D-glutamate:(L)-meso-2,6-diaminoheptanedioate gamma-ligase (ADP-forming) | ATP + meso-2,6-Diaminopimelate + UDP-N-acetylmuramoyl-L-alanyl-D-glutamate -> ADP + Phosphate + H+ + UDP-N-acetylmuramoyl-L-alanyl-D-gamma-glutamyl-meso-2-6-diaminopimelate | cytosol | 6.3.2.13 | murE | -
rxn03164_c0: UDP-N-acetylmuramoyl-L-alanyl-D-glutamyl-meso-2,6-diaminoheptanedioate:D-alanyl-D-alanine ligase(ADP-forming) | ATP + Ala-Ala + UDP-N-acetylmuramoyl-L-alanyl-D-gamma-glutamyl-meso-2-6-diaminopimelate -> ADP + Phosphate + H+ + UDP-N-acetylmuramoyl-L-alanyl-D-glutamyl-6-carboxy-L-lysyl-D-alanyl- D-alanine | cytosol | 6.3.2.10, 6.3.2.15 | - | -
rxn00313_c0: meso-2,6-diaminoheptanedioate carboxy-lyase (L-lysine-forming) | H+ + meso-2,6-Diaminopimelate -> CO2 + L-Lysine | cytosol | 4.1.1.20 | lysA | -
rxn02929_c0: 2,3,4,5-Tetrahydrodipicolinate:NADP+ oxidoreductase | NADPH + H+ + Dihydrodipicolinate -> NADP + tetrahydrodipicolinate | cytosol | 1.3.1.26 | - | -